Cardiolipin Biosynthesis CL(20:4(5Z,8Z,11Z,14Z)/18:2(9Z,11Z)/16:1(9Z)/18:1(9Z)) (SMP0323501)

Organism: Mus musculus
Category: Metabolite Pathway / Metabolic

Summary:
Cardiolipin (CL) is an important component of the inner mitochondrial membrane where it constitutes about 20% of the total lipid composition. It is essential for the optimal function of numerous enzymes that are involved in mitochondrial energy metabolism (Wikipedia). Cardiolipin biosynthesis occurs mainly in the mitochondria, but there also exists an alternative synthesis route for CDP-diacylglycerol that takes place in the endoplasmic reticulum. This second route may supplement this pathway. All membrane-localized enzymes are coloured dark green in the image. First, dihydroxyacetone phosphate (or glycerone phosphate) from glycolysis is used by the cytosolic enzyme glycerol-3-phosphate dehydrogenase [NAD(+)] to synthesize sn-glycerol 3-phosphate. Second, the mitochondrial outer membrane enzyme glycerol-3-phosphate acyltransferase esterifies an acyl-group to the sn-1 position of sn-glycerol 3-phosphate to form 1-acyl-sn-glycerol 3-phosphate (lysophosphatidic acid or LPA). Third, the enzyme 1-acyl-sn-glycerol-3-phosphate acyltransferase converts LPA into phosphatidic acid (PA or 1,2-diacyl-sn-glycerol 3-phosphate) by esterifying an acyl-group to the sn-2 position of the glycerol backbone. PA is then transferred to the inner mitochondrial membrane to continue cardiolipin synthesis. Fourth, magnesium-dependent phosphatidate cytidylyltransferase catalyzes the conversion of PA into CDP-diacylglycerol. Fifth, CDP-diacylglycerol--glycerol-3-phosphate 3-phosphatidyltransferase synthesizes phosphatidylglycerophosphate (PGP). Sixth, phosphatidylglycerophosphatase and protein-tyrosine phosphatase dephosphorylates PGP to form phosphatidylglycerol (PG). Last, cardiolipin synthase catalyzes the synthesis of cardiolipin by transferring a phosphatidyl group from a second CDP-diacylglycerol to PG. It requires a divalent metal cation cofactor.

References:
PMID 3027100, PMID 3755721, PMID 3015943, PMID 1721057, PMID 16682971, PMID 16141072